De Novo Triacylglycerol Biosynthesis TG(8:0/i-18:0/i-21:0) (SMP0037717, PW038620)

Organism: Homo sapiens
Category: Metabolic

Description
A triglyceride (TG, triacylglycerol, TAG, or triacylglyceride) is an ester derived from glycerol and three fatty acids. Triglycerides are the main constituents of body fat in humans and other animals, as well as vegetable fat. They are also present in the blood to enable the bidirectional transference of adipose fat and blood glucose from the liver, and are a major component of human skin oils. (Wikipedia) De novo biosynthesis of triglycerides is also known as the phosphatidic acid pathway, and it is mainly associated with the liver and adipose tissue. All membrane-localized enzymes are coloured dark green in the image. First, dihydroxyacetone phosphate (or glycerone phosphate) from glycolysis is used by the cytosolic enzyme glycerol-3-phosphate dehydrogenase [NAD(+)] to synthesize sn-glycerol 3-phosphate. Second, the mitochondrial outer membrane enzyme glycerol-3-phosphate acyltransferase esterifies an acyl-group to the sn-1 position of sn-glycerol 3-phosphate to form 1-acyl-sn-glycerol 3-phosphate (lysophosphatidic acid or LPA). The next three steps are localized to the endoplasmic reticulum membrane. The enzyme 1-acyl-sn-glycerol-3-phosphate acyltransferase converts LPA into phosphatidic acid (1,2-diacyl-sn-glycerol 3-phosphate) by esterifying an acyl-group to the sn-2 position of the glycerol backbone. Next, magnesium-dependent phosphatidate phosphatase catalyzes the conversion of phosphatidic acid into diacylglycerol. Last, the enzyme diacylglycerol O-acyltransferase synthesizes triacylglycerol from diacylglycerol and a fatty acyl-CoA.

Reactions
1. NADH + Dihydroxyacetone phosphate + Hydrogen Ion => NAD + Glycerol 3-phosphate; catalysed by Glycerol-3-phosphate dehydrogenase [NAD(+)], cytoplasmic (GPD1)
2. Octanoyl-CoA + Glycerol 3-phosphate => Coenzyme A + LPA(8:0/0:0); catalysed by Glycerol-3-phosphate acyltransferase 1, mitochondrial (GPAM)
3. LPA(8:0/0:0) + Isooctadecanoyl-CoA => Coenzyme A + PA(8:0/i-18:0); catalysed by 1-acyl-sn-glycerol-3-phosphate acyltransferase alpha (AGPAT1)
4. Water + PA(8:0/i-18:0) => DG(8:0/i-18:0/0:0) + Phosphate; catalysed by Phosphatidate phosphatase LPIN1 (LPIN1)
5. Isoheneicosanoyl-CoA + DG(8:0/i-18:0/0:0) => Coenzyme A + TG(8:0/i-18:0/i-21:0); catalysed by Diacylglycerol O-acyltransferase 1 (DGAT1)

Linked pathways
Glycolysis via Dihydroxyacetone phosphate

Proteins
Glycerol-3-phosphate acyltransferase 1, mitochondrial (GPAM, Q9HCL2); Glycerol-3-phosphate dehydrogenase [NAD(+)], cytoplasmic (GPD1, P21695); 1-acyl-sn-glycerol-3-phosphate acyltransferase alpha (AGPAT1, Q99943); Diacylglycerol O-acyltransferase 1 (DGAT1, O75907); Phosphatidate phosphatase LPIN1 (LPIN1, Q14693)

Metabolites
Coenzyme A; DG(8:0/i-18:0/0:0); Dihydroxyacetone phosphate; Glycerol 3-phosphate; Hydrogen Ion; Isoheneicosanoyl-CoA; Isooctadecanoyl-CoA; LPA(8:0/0:0); NAD; NADH; Octanoyl-CoA; PA(8:0/i-18:0); Phosphate; TG(8:0/i-18:0/i-21:0); Water

References
PMID 18238778, PMID 21873652, PMID 16214399, PMID 8944226, PMID 24549054, PMID 7772607, PMID 14702039, PMID 17974005